Pathway: Sulfur relay system - Klebsiella pneumoniae blaNDM-1
KEGG pathway kpb04122
Organism: Klebsiella pneumoniae blaNDM-1 (Prokaryotes > Bacteria > Enterobacteria > Klebsiella)
The steps and any description are KEGG's general ones. This genome's genes are matched to them by orthology.
Class: Genetic Information Processing > Folding, sorting and degradation

Interactions and regulation (reference wiring, genes placed by orthology):
* FH42_10415 [iscS] activates sseA.
* FH42_10415 [iscS] activates FH42_15515 [tusA].
* FH42_15515 [tusA] activates FH42_14980 [tusD].
* FH42_14980 [tusD] activates FH42_14975 [tusC] and FH42_00875 [tusE].
* FH42_00875 [tusE] activates mnmA by binding.
* moaD binds FH42_25350 [moeB].
* moaD activates moaE.
* FH42_01930 [ynjE] is linked to FH42_10415 [iscS] (relation type not given).
* FH42_10415 [iscS] activates FH42_25350 [moeB].
* FH42_14970 [tusB] activates FH42_14975 [tusC].
* FH42_10415 [iscS] activates FH42_22805 [thiI].
* FH42_22805 [thiI] binds FH42_18230 [thiF].
* FH42_18225 [thiS] activates FH42_18230 [thiF].

Genes:
* FH42_10415: cysteine desulfurase [K04487; EC 2.8.1.7]
* sseA (FH42_10365): 3-mercaptopyruvate sulfurtransferase [K01011; EC 2.8.1.1, 2.8.1.2]
* FH42_15515: sulfur transfer protein SirA [K04085; EC 2.8.1.-]
* FH42_14970: sulfur transfer complex subunit TusB [K07237]
* FH42_14975: sulfur relay protein TusC [K07236]
* FH42_14980: sulfur transfer complex subunit TusD [K07235; EC 2.8.1.-]
* FH42_00875: sulfur transfer protein TusE [K11179; EC 2.8.1.-]
* mnmA (FH42_01515): tRNA 2-thiouridylase [K00566; EC 2.8.1.13]
* moaE (FH42_25100): molybdopterin guanine dinucleotide biosynthesis protein MoaE [K03635; EC 2.8.1.12]
* moaA (FH42_25080): molybdenum cofactor biosynthesis protein A [K03639; EC 4.1.99.22]
* moaD (FH42_25095): molybdopterin synthase small subunit [K03636]
* FH42_01930: thiosulfate sulfurtransferase [K21028; EC 2.8.1.11]
* FH42_25350: molybdopterin-synthase adenylyltransferase [K21029; EC 2.7.7.80]
* moaC (FH42_25090): molybdenum cofactor biosynthesis protein MoaC [K03637; EC 4.6.1.17]
* mogA (FH42_20855): molybdenum cofactor biosynthesis protein MogA [K03831; EC 2.7.7.75]
* FH42_25085: molybdopterin biosynthesis protein B [K03638; EC 2.7.7.75]
* FH42_22805: tRNA s(4)U8 sulfurtransferase [K03151; EC 2.8.1.4]
* FH42_18225: thiamine biosynthesis protein ThiS [K03154]
* FH42_18230: molybdopterin biosynthesis protein MoeB [K03148; EC 2.7.7.73]
